# One carbon pool by folate - Methanobacterium sp. MZ-A1
KEGG pathway metn00670
Organism: Methanobacterium sp. MZ-A1 (Prokaryotes > Archaea > Methanobacteriota > Methanobacterium)
Genes are placed on KEGG's reference pathway by orthology. The organism may not use every step.
Class: Metabolism > Metabolism of cofactors and vitamins

[Reactions]
Tetrahydrofolate <=> 5,10-Methylenetetrahydrofolate. 5,10-Methylenetetrahydrofolate + Glycine + H2O <=> Tetrahydrofolate + L-Serine (R00945, EC 2.1.2.1). Catalysed by glycine hydroxymethyltransferase: BK008_04680.
L-Methionine => S-Adenosyl-L-methionine. Orthophosphate + Diphosphate + S-Adenosyl-L-methionine <=> ATP + L-Methionine + H2O (R00177, EC 2.5.1.6). Catalysed by S-adenosylmethionine synthetase: BK008_04710.
5,10-Methylenetetrahydrofolate <=> Dihydrofolate. dUMP + 5,10-Methylenetetrahydrofolate <=> Dihydrofolate + dTMP (R02101, EC 2.1.1.45). Catalysed by thymidylate synthase: BK008_08405.

[Other genes on the map]
BK008_07090: dihydrolipoamide dehydrogenase [K00382; EC 1.8.1.4]

[Compounds on the reference map, across all species]
Tetrahydrofolate; 5,10-Methylenetetrahydrofolate; 10-Formyltetrahydrofolate; Dihydrofolate; 5-Methyltetrahydrofolate; 5,10-Methenyltetrahydrofolate; Folate; 5-Formiminotetrahydrofolate; Folinic acid

[Related pathways]
Folate biosynthesis
